One subsystem of 698952.3 (emmamglass/Gardnerella_Pangenome), a genome-scale metabolic model of Gardnerella vaginalis 0288E: 4 reactions and 4 genes.
The model file names no subsystems; reactions are grouped by the subsystem or pathway that their identifiers have in BiGG, VMH, KEGG or MetaCyc, so a group may be only a fragment of its pathway.
Gene identifiers with a prefix, such as gvg:HMPREF0421_20336, appear to be sequence matches in KEGG and can belong to other species.

- Pyridoxol + NADP <-> Pyridoxal + NADPH + H+ in the cytosol. PYRIDOXINE-4-DEHYDROGENASE-RXN (EC 1.1.1.65), encoded by gvg:HMPREF0421_20336.
- ATP + Pyridoxal <-> ADP + Pyridoxal phosphate + H+ in the cytosol. ATP:pyridoxal 5'-phosphotransferase (EC 2.7.1.35), no gene assigned.
- Pyridoxal phosphate + L-Glutamate -> L-Glutamine + Glyceraldehyde3-phosphate + D-Ribulose5-phosphate in the cytosol. R07456, encoded by gvh:HMPREF9231_0651 or gvg:HMPREF0421_20919.
- 4-(Phosphonooxy)-threonine + H2O -> 4-Hydroxy-L-threonine + Phosphate in the cytosol. O-Phospho-4-hydroxy-L-threonine phospho-lyase (adding water) (EC 4.2.3.1), encoded by gvh:HMPREF9231_0704.

Subsystem: Vitamin B6 metabolism